Pyruvate metabolism in Escherichia coli B088
Subsystem of Escherichia_7 (cgj-tang/MAMBO_MCMC_run), a genome-scale metabolic model of Escherichia coli B088. It holds 17 reactions and 26 genes.
The model file names no subsystems; reactions are grouped by the subsystem or pathway that their identifiers have in BiGG, VMH, KEGG or MetaCyc, so a group may be only a fragment of its pathway.

1. (S)-lactaldehyde:NAD+ oxidoreductase (rxn01053_c0), EC 1.2.1.-, 1.2.1.21, 1.2.1.22
   H2O + NAD + L-Lactaldehyde <-> NADH + 2 H+ + L-Lactate  (cytosol_0)
   Genes: (fig|550672.3.peg.3651) or (fig|550672.3.peg.911)

2. (S)-Lactate:ferricytochrome-c 2-oxidoreductase (rxn00145_c0), EC 1.1.2.3
   2 Cytochrome c3+ + L-Lactate <-> Pyruvate + 2 H+ + 2 Cytochrome c2+  (cytosol_0)
   Genes: fig|550672.3.peg.3675

3. Lactate ferricytochrome c 2 oxidoreductase (rxn00146_c0), EC 1.1.2.4
   2 Cytochrome c3+ + D-Lactate <-> Pyruvate + 2 H+ + 2 Cytochrome c2+  (cytosol_0)
   Genes: (fig|550672.3.peg.1849) or (fig|550672.3.peg.880)

4. ATP:pyruvate,water phosphotransferase (rxn00147_c0), EC 2.7.9.2
   H2O + ATP + Pyruvate -> Phosphate + AMP + Phosphoenolpyruvate + 3 H+  (cytosol_0)
   Genes: fig|550672.3.peg.2546

5. phosphate oxaloacetate carboxy lyase adding phosphatephosphoenolpyruvate forming (rxn00251_c0), EC 4.1.1.31
   Phosphate + Oxaloacetate + H+ <-> H2O + CO2 + Phosphoenolpyruvate  (cytosol_0)
   Genes: fig|550672.3.peg.4040

6. Lactate NAD oxidoreductase (rxn00500_c0), EC 1.1.1.28
   NAD + D-Lactate <-> NADH + Pyruvate + H+  (cytosol_0)
   Genes: ((fig|550672.3.peg.1849) or (fig|550672.3.peg.880)) or ((fig|550672.3.peg.1849) or (fig|550672.3.peg.880))

7. Acetyl-CoA:formate C-acetyltransferase (rxn00157_c0), EC 2.3.1.54
   Acetyl-CoA + Formate <-> CoA + Pyruvate  (cytosol_0)
   Genes: ((fig|550672.3.peg.2707) or (fig|550672.3.peg.1095) or (fig|550672.3.peg.1180) or (fig|550672.3.peg.4035)) or ((fig|550672.3.peg.1179) or (fig|550672.3.peg.4036) or (fig|550672.3.peg.1096))

8. S lactate acetaldehyde lyase formate forming (rxn00542_c0), EC 4.1.2.36
   L-Lactate <-> Formate + Acetaldehyde  (cytosol_0)
   Genes: fig|550672.3.peg.4250

9. S Lactoylglutathione hydrolase (rxn01274_c0), EC 3.1.2.6
   H2O + (R)-S-Lactoylglutathione -> GSH + H+ + D-Lactate  (cytosol_0)
   Genes: fig|550672.3.peg.7

10. S Lactoylglutathione methylglyoxal lyase isomerizing (rxn01834_c0), EC 4.4.1.5
   (R)-S-Lactoylglutathione <-> GSH + 2-Oxopropanal  (cytosol_0)
   Genes: fig|550672.3.peg.2492

11. acetyl CoA glyoxylate C acetyltransferase thioester hydrolysing carboxymethyl forming (rxn00330_c0), EC 2.3.3.9, 4.1.3.2
   H2O + Acetyl-CoA + Glyoxalate -> CoA + H+ + L-Malate  (cytosol_0)
   Genes: (fig|550672.3.peg.4086) or (fig|550672.3.peg.3216)

12. (S)-Malate:(acceptor) oxidoreductase (rxn00935_c0), EC 1.1.5.4
   FAD + H+ + L-Malate <-> Oxaloacetate + FADH2  (cytosol_0)
   Genes: fig|550672.3.peg.1931

13. diphosphate oxaloacetate carboxy lyase transphosphorylatingphosphoenolpyruvate forming (rxn00252_c0), EC 4.1.1.38
   PPi + Oxaloacetate -> Phosphate + CO2 + Phosphoenolpyruvate  (cytosol_0)
   Genes: fig|550672.3.peg.3136

14. S malate NAD oxidoreductase decarboxylating (rxn00159_c0), EC 1.1.1.38, 1.1.1.39
   NAD + L-Malate -> NADH + CO2 + Pyruvate  (cytosol_0)
   Genes: fig|550672.3.peg.2345

15. (S)-Malate:NADP+ oxidoreductase(oxaloacetate-decarboxylating) (rxn00161_c0), EC 1.1.1.40
   NADP + L-Malate -> NADPH + CO2 + Pyruvate  (cytosol_0)
   Genes: fig|550672.3.peg.2181

16. diphosphate acetate phosphotransferase (rxn00230_c0), EC 2.7.2.12
   PPi + Acetate <-> Phosphate + Acetylphosphate  (cytosol_0)
   Genes: (fig|550672.3.peg.336) or (fig|550672.3.peg.54)

17. Acetyl phosphate phosphohydrolase (rxn00227_c0), EC 3.6.1.7
   H2O + Acetylphosphate -> Phosphate + Acetate + H+  (cytosol_0)
   Genes: fig|550672.3.peg.1248